peptidoglycan recycling II in an organism or community that the file does not name
Subsystem of GCA_900200035.1 (dienerlab/2026_strain_course), a genome-scale metabolic model of an organism or community that the file does not name. It holds 14 reactions and 10 genes.

1. chitobiose N-acetylglucosaminohydrolase (rxn00016_c0), EC 3.2.1.52
   H2O + Chitobiose -> 2 N-Acetyl-D-glucosamine  (cytosol)
   Genes: FZTC01000017_1_204
   KEGG R00022, R06141; MetaNetX MNXR95628

2. beta-D-Galactosyl-1,4-beta-D-glucosylceramide N-acetylhexosaminohydrolase (rxn02495_c0), EC 3.2.1.52
   H2O + GA2 -> LacCer + N-Acetyl-D-chondrosamine  (cytosol)
   Genes: FZTC01000017_1_204
   KEGG R03492, R06001; MetaNetX MNXR108207

3. N-Acetylmuramoyl-Ala amidohydrolase (rxn02875_c0), EC 3.5.1.28
   H2O + N-Acetylmuramoyl-Ala <-> L-Alanine + N-Acetyl-D-muramoate  (cytosol)
   Genes: FZTC01000010_1_25 or FZTC01000014_1_264 or FZTC01000015_1_836 or FZTC01000022_1_306 or FZTC01000023_1_44

4. Trihexosylceramide N-acetylhexosaminohydrolase (rxn02922_c0), EC 3.2.1.52
   H2O + Globoside -> N-Acetyl-D-chondrosamine + Trihexosylceramide  (cytosol)
   Genes: FZTC01000017_1_204
   KEGG R04184, R05963; MetaNetX MNXR108717

5. N-Acetyl-D-galactosaminyl-(N-acetylneuraminyl)-D-galactosyl-D- glucosylceramide N-acetylhexosaminohydrolase (rxn06737_c0), EC 3.2.1.52
   H2O + GM2 -> N-Acetyl-D-chondrosamine + GM3  (cytosol)
   Genes: FZTC01000017_1_204
   KEGG R04586, R06004; MetaNetX MNXR108983

6. murein L,D-carboxypeptidase (murein5px4p) (periplasm) (rxn08926_c0), EC 3.4.17.13
   H2O + two disacharide linked murein units, pentapeptide crosslinked tetrapeptide (A2pm->D-ala) (middle of chain) <-> Ala-Ala + two disacharide linked murein units, tripeptide crosslinked tetrapeptide (A2pm->D-ala) (middle of chain)  (cytosol)
   Genes: FZTC01000015_1_895 or FZTC01000019_1_644 or FZTC01000020_1_83 or FZTC01000022_1_123

7. murein L,D-carboxypeptidase (murein5p5p) (periplasm) (rxn08928_c0), EC 3.4.17.13
   H2O + two linked disacharide pentapeptide murein units (uncrosslinked, middle of chain) <-> Ala-Ala + two linked disacharide pentapeptide and tripeptide murein units (uncrosslinked, middle of chain)  (cytosol)
   Genes: FZTC01000015_1_895 or FZTC01000019_1_644 or FZTC01000020_1_83 or FZTC01000022_1_123

8. murein L,D-carboxypeptidase (murein4p4p) (periplasm) (rxn08927_c0), EC 3.4.17.13
   H2O + two linked disacharide tetrapeptide murein units (uncrosslinked, middle of chain) <-> D-Alanine + two linked disacharide tetrapeptide and tripeptide murein units (uncrosslinked, middle of chain)  (cytosol)
   Genes: FZTC01000015_1_895 or FZTC01000019_1_644 or FZTC01000020_1_83 or FZTC01000022_1_123

9. murein L,D-carboxypeptidase (murein4p3p) (periplasm) (rxn08929_c0), EC 3.4.17.13
   H2O + two linked disacharide tetrapeptide and tripeptide murein units (uncrosslinked, middle of chain) <-> D-Alanine + two linked disacharide tripeptide murein units (uncrosslinked, middle of chain)  (cytosol)
   Genes: FZTC01000015_1_895 or FZTC01000019_1_644 or FZTC01000020_1_83 or FZTC01000022_1_123

10. murein L,D-carboxypeptidase (murein5px3p) (periplasm) (rxn08930_c0), EC 3.4.17.13
   H2O + two disacharide linked murein units, pentapeptide corsslinked tripeptide (A2pm->A2pm) (middle of chain) -> Ala-Ala + two disacharide linked murein units, tripeptide crosslinked tripeptide (A2pm->A2pm) (middle of chain)  (cytosol)
   Genes: FZTC01000015_1_895 or FZTC01000019_1_644 or FZTC01000020_1_83 or FZTC01000022_1_123

11. chitobiose N-acetylglucosaminohydrolase (rxn15005_c0), EC 3.2.1.52
   H2O + Chitobiose -> 2 N-Acetyl-beta-D-glucosamine  (cytosol)
   Genes: FZTC01000017_1_204

12. beta-D-Galactosyl-1,4-beta-D-glucosylceramide N-acetylhexosaminohydrolase (rxn15406_c0), EC 3.2.1.52
   H2O + GA2 -> LacCer + N-Acetyl-beta-D-galactosamine  (cytosol)
   Genes: FZTC01000017_1_204

13. Trihexosylceramide N-acetylhexosaminohydrolase (rxn15451_c0), EC 3.2.1.52
   H2O + Globoside -> Trihexosylceramide + N-Acetyl-beta-D-galactosamine  (cytosol)
   Genes: FZTC01000017_1_204

14. N-Acetyl-D-galactosaminyl-(N-acetylneuraminyl)-D-galactosyl-D- glucosylceramide N-acetylhexosaminohydrolase (rxn15478_c0), EC 3.2.1.52
   H2O + GM2 -> GM3 + N-Acetyl-beta-D-galactosamine  (cytosol)
   Genes: FZTC01000017_1_204